One subsystem of GCF_001718795.1 (allons42/eBiota), a genome-scale metabolic model of an organism or community that the file does not name: 6 reactions and 1 gene.
The model file names no subsystems; reactions are grouped by the subsystem or pathway that their identifiers have in BiGG, VMH, KEGG or MetaCyc, so a group may be only a fragment of its pathway.

1. Mevalonate kinase  atp, EC 2.7.1.36
   ATP + R Mevalonate → ADP + H+ + R 5 Phosphomevalonate  (cytosol)
   Genes: WP_040139650.1

2. Phosphomevalonate kinase, EC 2.7.4.2
   ATP + R 5 Phosphomevalonate → ADP + R 5 Diphosphomevalonate  (cytosol)

3. Diphosphomevalonate decarboxylase, EC 4.1.1.33
   ATP + R 5 Diphosphomevalonate → ADP + CO2 + Isopentenyl diphosphate + Phosphate  (cytosol)

4. Mevalonate kinase  ctp, EC 2.7.1.36
   CTP + R Mevalonate → CDP + H+ + R 5 Phosphomevalonate  (cytosol)
   Genes: WP_040139650.1

5. Mevalonate kinase  gtp, EC 2.7.1.36
   GTP + R Mevalonate → GDP + H+ + R 5 Phosphomevalonate  (cytosol)
   Genes: WP_040139650.1

6. Mevalonate kinase  utp, EC 2.7.1.36
   UTP + R Mevalonate → H+ + UDP + R 5 Phosphomevalonate  (cytosol)
   Genes: WP_040139650.1

Subsystem: Sterol Biosynthesis